Skeletal Muscle ['T1(81414)'] (ACabbia/tissueModels-distance): Cell Envelope Biosynthesis
Organism: an organism or community that the file does not name
6 reactions and 12 genes.
The model file names no subsystems; reactions are grouped by the subsystem or pathway that their identifiers have in BiGG, VMH, KEGG or MetaCyc, so a group may be only a fragment of its pathway.

1. glutamine-fructose-6-phosphate transaminase (GF6PTA), EC 2.6.1.16
   D-fructose 6-phosphate(2-) + L-glutamine -> D-glucosamine 6-phosphate + L-glutamate(1-)  (cytoplasm)
   Genes: HGNC:4241 or HGNC:4242

2. mannose-1-phosphate guanylyltransferase (GDP) (MAN1PT2), EC 2.7.7.22
   GDP(3-) + H+ + D-mannose 1-phosphate -> GDP-alpha-D-mannose(2-) + phosphate  (cytoplasm)
   Genes: HGNC:22923 or HGNC:22932

3. GDP-D-mannose dehydratase (GMAND), EC 4.2.1.47
   GDP-alpha-D-mannose(2-) -> GDP-4-dehydro-6-deoxy-alpha-D-mannose(2-) + H2O  (cytoplasm)
   Genes: HGNC:4369

4. myo-inositol 1-phosphatase (MI1PP), EC 3.1.3.25
   H2O + 1D-myo-inositol 1-phosphate(2-) -> myo-inositol + phosphate  (cytoplasm)
   Genes: HGNC:6050 or HGNC:6051 or HGNC:7449 or HGNC:7450

5. UDP-N-acetylglucosamine diphosphorylase (UAGDP), EC 2.7.7.23
   2-acetamido-2-deoxy-D-glucopyranose 1-phosphate + H+ + UTP(4-) -> diphosphate(3-) + UDP-N-acetyl-alpha-D-glucosamine(2-)  (cytoplasm)
   Genes: HGNC:12457 or HGNC:28082

6. UDPglucose 6-dehydrogenase (UDPGD), EC 1.1.1.22
   H2O + 2 NAD(1-) + UDP-D-glucose(2-) -> 3 H+ + 2 NADH(2-) + UDP-alpha-D-glucuronate(3-)  (cytoplasm)
   Genes: HGNC:12525